One subsystem of Ralstonia_solanacearum_GMI1000_SEED_model (cdanielmachado/carveme_paper), a genome-scale metabolic model of Ralstonia pseudosolanacearum GMI1000: 14 reactions and 18 genes.
The model file names no subsystems; reactions are grouped by the subsystem or pathway that their identifiers have in BiGG, VMH, KEGG or MetaCyc, so a group may be only a fragment of its pathway.

reaction | equation | compartment | EC | gene rule | PMID
CDPglucose 4,6-hydro-lyase | CDP-glucose -> H2O + CDP-4-dehydro-6-deoxy-D-glucose | cytosol_0 | 4.2.1.45 | WP_011002557.1 or RS_RS13255 | -
CDP-3,6-dideoxy-D-glucose 2-epimerase | CDPparatose <-> CDPtyvelose | cytosol_0 | 5.1.3.10 | WP_011003813.1 or RS_RS22030 or RS_RS19610 or WP_019719623.1 | -
UDP 4 deoxy 4 formamido L arabinose undecaprenyl phosphate 4 deoxy 4 formamido L arabinosyltransferase | H+ + Undecaprenylphosphate + UDP-L-Ara4FN <-> UDP + Undecaprenyl phosphate alpha-L-Ara4FN | cytosol_0 | 2.4.2.-, 2.7.8.30 | RS_RS21120 | -
N-Acetyl-D-glucosamine 6-phosphate 2-epimerase | N-Acetyl-D-glucosamine 6-phosphate <-> N-Acetylmannosamine 6-phosphate | cytosol_0 | 5.1.3.9 | RS_RS06895 | -
UDP-N-acetylmuramate:NADP+ oxidoreductase | NADP + UDP-MurNAc <-> NADPH + H+ + UDP-N-acetylglucosamine enolpyruvate | cytosol_0 | 1.1.1.158, 1.3.1.98 | WP_011002465.1 or RS_RS12785 | -
Phosphoenolpyruvate UDP N acetyl D glucosamine 1 carboxyvinyl transferase | UDP-N-acetylglucosamine + Phosphoenolpyruvate <-> Phosphate + UDP-N-acetylglucosamine enolpyruvate | cytosol_0 | 2.5.1.7 | WP_011002858.1 or RS_RS14800 | -
chitobiose N acetylglucosaminohydrolase | H2O + Chitobiose -> 2 N-Acetyl-D-glucosamine | cytosol_0 | 3.2.1.52 | RS_RS03870 | -
N acetyl D glucosamine 2 epimerase | N-Acetyl-D-glucosamine <-> N-Acetyl-D-mannosamine | cytosol_0 | 2.7.1.59, 5.1.3.8 | WP_011002951.1 | -
Acetyl-CoA:D-glucosamine-1-phosphate N-acetyltransferase | Acetyl-CoA + D-Glucosamine1-phosphate -> CoA + H+ + N-Acetyl-D-glucosamine1-phosphate | cytosol_0 | 2.3.1.157 | RS_RS00875 and RS_RS00875 | -
UTP:N-acetyl-alpha-D-glucosamine-1-phosphate uridylyltransferase | UTP + N-Acetyl-D-glucosamine1-phosphate <-> PPi + UDP-N-acetylglucosamine | cytosol_0 | 2.7.7.23 | RS_RS00875 and RS_RS00875 | -
UDP-N-acetyl-D-glucosamine 2-epimerase | H2O + UDP-N-acetylglucosamine -> UDP + N-Acetyl-D-mannosamine | cytosol_0 | 3.2.1.183, 5.1.3.14 | WP_011003813.1 or WP_019719623.1 or RS_RS19610 or RS_RS22030 | -
UDP-N-acetyl-D-glucosamine 4-epimerase | UDP-N-acetylglucosamine <-> UDP-N-acetyl-D-galactosamine | cytosol_0 | 5.1.3.2, 5.1.3.7 | RS_RS22435 | -
UDP-N-acetyl-D-glucosamine 2-epimerase | UDP-N-acetylglucosamine <-> UDP-N-acetyl-D-mannosamine | cytosol_0 | 5.1.3.14 | WP_011003813.1 or WP_019719623.1 or RS_RS22030 or RS_RS19610 | -
D-Glucosamine 1-phosphate 1,6-phosphomutase | D-Glucosamine1-phosphate <-> D-Glucosamine phosphate | cytosol_0 | 5.4.2.10 | WP_011001475.1 or RS_RS07665 | -

Genes: WP_011002557.1, RS_RS13255, WP_011003813.1, WP_019719623.1, RS_RS19610, RS_RS22030, RS_RS21120, RS_RS22435, RS_RS06895, WP_011002465.1, RS_RS12785, WP_011002858.1, RS_RS14800, RS_RS03870, RS_RS00875, WP_011002951.1, WP_011001475.1, RS_RS07665

Subsystem: Amino sugar and nucleotide sugar metabolism